One subsystem of 632.0 (lanl/friendlyNets), a genome-scale metabolic model of Yersinia pestis: 6 reactions and 6 genes.
The model file names no subsystems; reactions are grouped by the subsystem or pathway that their identifiers have in BiGG, VMH, KEGG or MetaCyc, so a group may be only a fragment of its pathway.

1. ATP:D-fructose-6-phosphate 1-phosphotransferase, EC 2.7.1.11
   D-fructose-6-phosphate + ATP → D-fructose-1,6-bisphosphate + ADP + H+  (cytosol)
   Genes: AJJ39834.1

2. D-Fructose-1,6-bisphosphate 1-phosphohydrolase, EC 3.1.3.11
   H2O + D-fructose-1,6-bisphosphate → Phosphate + D-fructose-6-phosphate  (cytosol)
   Genes: AJJ38769.1 or AJJ41928.1

3. D-fructose-1,6-bisphosphate D-glyceraldehyde-3-phosphate-lyase (glycerone-phosphate-forming), EC 4.1.2.13
   D-fructose-1,6-bisphosphate ⇌ Glycerone-phosphate + Glyceraldehyde3-phosphate  (cytosol)
   Genes: AJJ41530.1

4. S-(hydroxymethyl)glutathione dehydrogenase, EC 1.-.-.-, 1.1.1.284
   S-(Hydroxymethyl)glutathione + NAD ⇌ S-Formylglutathione + NADH + H+  (cytosol)
   Genes: AJJ41733.1

5. S-Formylglutathione hydrolase, EC 3.1.2.12
   H2O + S-Formylglutathione ⇌ GSH + Formate + H+  (cytosol)
   Genes: AJJ40837.1

6. S-(hydroxymethyl)glutathione synthase, EC 4.4.1.22
   GSH + Formaldehyde ⇌ S-(Hydroxymethyl)glutathione  (cytosol)

Genes: AJJ39834.1, AJJ41733.1, AJJ38769.1, AJJ41928.1, AJJ41530.1, AJJ40837.1

Subsystem: Methane metabolism